Terpenoid backbone biosynthesis in Saccharomyces cerevisiae S288C
Subsystem of The Consensus Genome-Scale Metabolic Model of Yeast (hongzhonglu/digital_cell_course), a genome-scale metabolic model of Saccharomyces cerevisiae S288C. It holds 13 reactions and 9 genes.

1. hydroxymethylglutaryl CoA synthase, EC 2.3.3.10
   acetoacetyl-CoA + acetyl-CoA + H2O => 3-hydroxy-3-methylglutaryl-CoA + CoA + H+  (cytoplasm)
   Genes: ERG13 [YML126C]
   Note: alternative MetaNetX ID MNXR100660 (PR #220)

2. hydroxymethylglutaryl CoA reductase, EC 1.1.1.34
   3-hydroxy-3-methylglutaryl-CoA + 2 H+ + 2 NADPH => (R)-mevalonate + CoA + 2 NADP(+)  (cytoplasm)
   Genes: HMG2 [YLR450W] or HMG1 [YML075C]
   Note: alternative MetaNetX ID MNXR100659 (PR #220)

3. mevalonate kinase (atp), EC 2.7.1.36
   (R)-mevalonate + ATP => (R)-5-phosphomevalonic acid + ADP + H+  (cytoplasm)
   Genes: ERG12 [YMR208W]

4. phosphomevalonate kinase, EC 2.7.4.2
   (R)-5-phosphomevalonic acid + ATP => (R)-5-diphosphomevalonic acid + ADP  (cytoplasm)
   Genes: ERG8 [YMR220W]

5. mevalonate pyrophoshate decarboxylase, EC 4.1.1.33
   (R)-5-diphosphomevalonic acid + ATP => ADP + CO2 + isopentenyl diphosphate + phosphate  (cytoplasm)
   Genes: MVD1 [YNR043W]

6. dimethylallyltranstransferase, EC 2.5.1.1, 2.5.1.10
   isopentenyl diphosphate + prenyl diphosphate(3-) => diphosphate + geranyl diphosphate  (cytoplasm)
   Genes: ERG20 [YJL167W]

7. geranyltranstransferase, EC 2.5.1.1, 2.5.1.10
   geranyl diphosphate + isopentenyl diphosphate => farnesyl diphosphate + diphosphate  (cytoplasm)
   Genes: ERG20 [YJL167W]

8. isopentenyl-diphosphate D-isomerase, EC 5.3.3.2
   isopentenyl diphosphate <=> prenyl diphosphate(3-)  (cytoplasm)
   Genes: IDI1 [YPL117C]

9. mevalonate kinase (ctp), EC 2.7.1.36
   (R)-mevalonate + CTP => (R)-5-phosphomevalonic acid + CDP + H+  (cytoplasm)
   Genes: ERG12 [YMR208W]

10. mevalonate kinase (gtp), EC 2.7.1.36
   (R)-mevalonate + GTP => (R)-5-phosphomevalonic acid + GDP + H+  (cytoplasm)
   Genes: ERG12 [YMR208W]

11. mevalonate kinase (UTP), EC 2.7.1.36
   (R)-mevalonate + UTP => (R)-5-phosphomevalonic acid + H+ + UDP  (cytoplasm)
   Genes: ERG12 [YMR208W]

12. hydroxymethylglutaryl CoA synthase, EC 2.3.3.10
   acetoacetyl-CoA + acetyl-CoA + H2O => 3-hydroxy-3-methylglutaryl-CoA + CoA + H+  (mitochondrion)
   Genes: ERG13 [YML126C]

13. S-Adenosyl-L-methionine:protein-C-terminal-S-farnesyl-L-cysteine O-methyltransferase, EC 2.1.1.100
   S-adenosyl-L-methionine + Protein C-terminal S-farnesyl-L-cysteine <=> S-adenosyl-L-homocysteine + Protein C-terminal S-farnesyl-L-cysteine methyl ester  (cytoplasm)
   Genes: STE14 [YDR410C]
   Note: added after new annotation (PR #142)

Genes: ERG20, HMG2, HMG1, ERG13, IDI1, ERG12, MVD1, ERG8, STE14